One subsystem of The Consensus Genome-Scale Metabolic Model of Yeast (hongzhonglu/digital_cell_course), a genome-scale metabolic model of Saccharomyces cerevisiae S288C: 155 reactions and 15 genes (part 1 of 2).

1. myo-inositol-1-phosphate synthase, EC 5.5.1.4
   D-glucose 6-phosphate -> 1D-myo-inositol 1-phosphate  (cytoplasm)
   Genes: INO1 [YJL153C]

2. myo-inositol 1-phosphatase, EC 3.1.3.25
   1D-myo-inositol 1-phosphate + H2O -> myo-inositol + phosphate  (cytoplasm)
   Genes: INM2 [YDR287W] or INM1 [YHR046C]
   Evidence: PMID 10844654

3. PI synthase (1-16:1, 2-16:1), ER membrane, EC 2.7.8.11
   CDP-diacylglycerol (1-16:1, 2-16:1) + myo-inositol -> 2 H+ + CMP + 1-phosphatidyl-1D-myo-inositol (1-16:1, 2-16:1)  (endoplasmic reticulum membrane)
   Genes: PIS1 [YPR113W]
   Evidence: PMID 22345606
   Note: model.S(1281,1147) curated (PR #222)

4. phosphatidylinositol 4-kinase (1-16:0, 2-16:1), vacuolar membrane, EC 2.7.1.67
   H+ + 1-phosphatidyl-1D-myo-inositol (1-16:0, 2-16:1) + ATP -> ADP + 1-phosphatidyl-1D-myo-inositol 4-phosphate (1-16:0, 2-16:1)  (vacuolar membrane)
   Genes: LSB6 [YJL100W]
   Evidence: PMID 22345606
   Note: model.S(1658,1512) curated (PR #222)

5. phosphatidylinositol 4-kinase (1-16:1, 2-16:1), vacuolar membrane, EC 2.7.1.67
   H+ + ATP + 1-phosphatidyl-1D-myo-inositol (1-16:1, 2-16:1) -> ADP + 1-phosphatidyl-1D-myo-inositol 4-phosphate (1-16:1, 2-16:1)  (vacuolar membrane)
   Genes: LSB6 [YJL100W]
   Evidence: PMID 22345606
   Note: model.S(1658,1513) curated (PR #222)

6. phosphatidylinositol 4-kinase (1-18:0, 2-16:1), vacuolar membrane, EC 2.7.1.67
   H+ + ATP + 1-phosphatidyl-1D-myo-inositol (1-18:0, 2-16:1) -> ADP + 1-phosphatidyl-1D-myo-inositol 4-phosphate (1-18:0, 2-16:1)  (vacuolar membrane)
   Genes: LSB6 [YJL100W]
   Evidence: PMID 22345606
   Note: model.S(1658,1514) curated (PR #222)

7. phosphatidylinositol 4-kinase (1-18:1, 2-16:1), vacuolar membrane, EC 2.7.1.67
   H+ + ATP + 1-phosphatidyl-1D-myo-inositol (1-18:1, 2-16:1) -> ADP + 1-phosphatidyl-1D-myo-inositol 4-phosphate (1-18:1, 2-16:1)  (vacuolar membrane)
   Genes: LSB6 [YJL100W]
   Evidence: PMID 22345606
   Note: model.S(1658,1515) curated (PR #222)

8. phosphatidylinositol 4-kinase (1-16:0, 2-18:1), vacuolar membrane, EC 2.7.1.67
   H+ + ATP + 1-phosphatidyl-1D-myo-inositol (1-16:0, 2-18:1) -> ADP + 1-phosphatidyl-1D-myo-inositol 4-phosphate (1-16:0, 2-18:1)  (vacuolar membrane)
   Genes: LSB6 [YJL100W]
   Evidence: PMID 22345606
   Note: model.S(1658,1516) curated (PR #222)

9. phosphatidylinositol 4-kinase (1-16:1, 2-18:1), vacuolar membrane, EC 2.7.1.67
   H+ + ATP + 1-phosphatidyl-1D-myo-inositol (1-16:1, 2-18:1) -> ADP + 1-phosphatidyl-1D-myo-inositol 4-phosphate (1-16:1, 2-18:1)  (vacuolar membrane)
   Genes: LSB6 [YJL100W]
   Evidence: PMID 22345606
   Note: model.S(1658,1517) curated (PR #222)

10. phosphatidylinositol 4-kinase (1-18:0, 2-18:1), vacuolar membrane, EC 2.7.1.67
   H+ + ATP + 1-phosphatidyl-1D-myo-inositol (1-18:0, 2-18:1) -> ADP + 1-phosphatidyl-1D-myo-inositol 4-phosphate (1-18:0, 2-18:1)  (vacuolar membrane)
   Genes: LSB6 [YJL100W]
   Evidence: PMID 22345606
   Note: model.S(1658,1518) curated (PR #222)

11. phosphatidylinositol 4-kinase (1-18:1, 2-18:1), vacuolar membrane, EC 2.7.1.67
   H+ + ATP + 1-phosphatidyl-1D-myo-inositol (1-18:1, 2-18:1) -> ADP + 1-phosphatidyl-1D-myo-inositol 4-phosphate (1-18:1, 2-18:1)  (vacuolar membrane)
   Genes: LSB6 [YJL100W]
   Evidence: PMID 22345606
   Note: model.S(1658,1519) curated (PR #222)

12. phosphatidylinositol 4-kinase (1-16:0, 2-16:1), nucleus, EC 2.7.1.67
   ATP + H+ + 1-phosphatidyl-1D-myo-inositol (1-16:0, 2-16:1) -> ADP + 1-phosphatidyl-1D-myo-inositol 4-phosphate (1-16:0, 2-16:1)  (nucleus)
   Genes: PIK1 [YNL267W]
   Evidence: PMID 22345606
   Note: model.S(607,1528) curated (PR #222)

13. PI 4-P 5-kinase (1-16:0, 2-16:1), nucleus, EC 2.7.1.68
   ATP + H+ + 1-phosphatidyl-1D-myo-inositol 4-phosphate (1-16:0, 2-16:1) -> ADP + 1-phosphatidyl-1D-myo-inositol 4,5-bisphosphate (1-16:0, 2-16:1)  (nucleus)
   Genes: MSS4 [YDR208W]
   Evidence: PMID 22345606
   Note: model.S(607,1544) curated (PR #222)

14. phosphatidylinositol 4-kinase (1-16:1, 2-16:1), nucleus, EC 2.7.1.67
   ATP + H+ + 1-phosphatidyl-1D-myo-inositol (1-16:1, 2-16:1) -> ADP + 1-phosphatidyl-1D-myo-inositol 4-phosphate (1-16:1, 2-16:1)  (nucleus)
   Genes: PIK1 [YNL267W]
   Evidence: PMID 22345606
   Note: model.S(607,1529) curated (PR #222)

15. PI 4-P 5-kinase (1-16:1, 2-16:1), nucleus, EC 2.7.1.68
   ATP + H+ + 1-phosphatidyl-1D-myo-inositol 4-phosphate (1-16:1, 2-16:1) -> ADP + 1-phosphatidyl-1D-myo-inositol 4,5-bisphosphate (1-16:1, 2-16:1)  (nucleus)
   Genes: MSS4 [YDR208W]
   Evidence: PMID 22345606
   Note: model.S(607,1545) curated (PR #222)

16. phosphatidylinositol 4-kinase (1-18:0, 2-16:1), nucleus, EC 2.7.1.67
   ATP + H+ + 1-phosphatidyl-1D-myo-inositol (1-18:0, 2-16:1) -> ADP + 1-phosphatidyl-1D-myo-inositol 4-phosphate (1-18:0, 2-16:1)  (nucleus)
   Genes: PIK1 [YNL267W]
   Evidence: PMID 22345606
   Note: model.S(607,1530) curated (PR #222)

17. PI 4-P 5-kinase (1-18:0, 2-16:1), nucleus, EC 2.7.1.68
   ATP + H+ + 1-phosphatidyl-1D-myo-inositol 4-phosphate (1-18:0, 2-16:1) -> ADP + 1-phosphatidyl-1D-myo-inositol 4,5-bisphosphate (1-18:0, 2-16:1)  (nucleus)
   Genes: MSS4 [YDR208W]
   Evidence: PMID 22345606
   Note: model.S(607,1546) curated (PR #222)

18. phosphatidylinositol 4-kinase (1-18:1, 2-16:1), nucleus, EC 2.7.1.67
   ATP + H+ + 1-phosphatidyl-1D-myo-inositol (1-18:1, 2-16:1) -> ADP + 1-phosphatidyl-1D-myo-inositol 4-phosphate (1-18:1, 2-16:1)  (nucleus)
   Genes: PIK1 [YNL267W]
   Evidence: PMID 22345606
   Note: model.S(607,1531) curated (PR #222)

19. PI 4-P 5-kinase (1-18:1, 2-16:1), nucleus, EC 2.7.1.68
   ATP + H+ + 1-phosphatidyl-1D-myo-inositol 4-phosphate (1-18:1, 2-16:1) -> ADP + 1-phosphatidyl-1D-myo-inositol 4,5-bisphosphate (1-18:1, 2-16:1)  (nucleus)
   Genes: MSS4 [YDR208W]
   Evidence: PMID 22345606
   Note: model.S(607,1547) curated (PR #222)

20. phosphatidylinositol 4-kinase (1-16:0, 2-18:1), nucleus, EC 2.7.1.67
   ATP + H+ + 1-phosphatidyl-1D-myo-inositol (1-16:0, 2-18:1) -> ADP + 1-phosphatidyl-1D-myo-inositol 4-phosphate (1-16:0, 2-18:1)  (nucleus)
   Genes: PIK1 [YNL267W]
   Evidence: PMID 22345606
   Note: model.S(607,1532) curated (PR #222)

21. PI 4-P 5-kinase (1-16:0, 2-18:1), nucleus, EC 2.7.1.68
   ATP + H+ + 1-phosphatidyl-1D-myo-inositol 4-phosphate (1-16:0, 2-18:1) -> ADP + 1-phosphatidyl-1D-myo-inositol 4,5-bisphosphate (1-16:0, 2-18:1)  (nucleus)
   Genes: MSS4 [YDR208W]
   Evidence: PMID 22345606
   Note: model.S(607,1548) curated (PR #222)

22. phosphatidylinositol 4-kinase (1-16:1, 2-18:1), nucleus, EC 2.7.1.67
   ATP + H+ + 1-phosphatidyl-1D-myo-inositol (1-16:1, 2-18:1) -> ADP + 1-phosphatidyl-1D-myo-inositol 4-phosphate (1-16:1, 2-18:1)  (nucleus)
   Genes: PIK1 [YNL267W]
   Evidence: PMID 22345606
   Note: model.S(607,1533) curated (PR #222)

23. PI 4-P 5-kinase (1-16:1, 2-18:1), nucleus, EC 2.7.1.68
   ATP + H+ + 1-phosphatidyl-1D-myo-inositol 4-phosphate (1-16:1, 2-18:1) -> ADP + 1-phosphatidyl-1D-myo-inositol 4,5-bisphosphate (1-16:1, 2-18:1)  (nucleus)
   Genes: MSS4 [YDR208W]
   Evidence: PMID 22345606
   Note: model.S(607,1549) curated (PR #222)

24. phosphatidylinositol 4-kinase (1-18:0, 2-18:1), nucleus, EC 2.7.1.67
   ATP + H+ + 1-phosphatidyl-1D-myo-inositol (1-18:0, 2-18:1) -> ADP + 1-phosphatidyl-1D-myo-inositol 4-phosphate (1-18:0, 2-18:1)  (nucleus)
   Genes: PIK1 [YNL267W]
   Evidence: PMID 22345606
   Note: model.S(607,1534) curated (PR #222)

25. PI 4-P 5-kinase (1-18:0, 2-18:1), nucleus, EC 2.7.1.68
   ATP + H+ + 1-phosphatidyl-1D-myo-inositol 4-phosphate (1-18:0, 2-18:1) -> ADP + 1-phosphatidyl-1D-myo-inositol 4,5-bisphosphate (1-18:0, 2-18:1)  (nucleus)
   Genes: MSS4 [YDR208W]
   Evidence: PMID 22345606
   Note: model.S(607,1550) curated (PR #222)

26. phosphatidylinositol 4-kinase (1-18:1, 2-18:1), nucleus, EC 2.7.1.67
   ATP + H+ + 1-phosphatidyl-1D-myo-inositol (1-18:1, 2-18:1) -> ADP + 1-phosphatidyl-1D-myo-inositol 4-phosphate (1-18:1, 2-18:1)  (nucleus)
   Genes: PIK1 [YNL267W]
   Evidence: PMID 22345606
   Note: model.S(607,1535) curated (PR #222)

27. PI 4-P 5-kinase (1-18:1, 2-18:1), nucleus, EC 2.7.1.68
   ATP + H+ + 1-phosphatidyl-1D-myo-inositol 4-phosphate (1-18:1, 2-18:1) -> ADP + 1-phosphatidyl-1D-myo-inositol 4,5-bisphosphate (1-18:1, 2-18:1)  (nucleus)
   Genes: MSS4 [YDR208W]
   Evidence: PMID 22345606
   Note: model.S(607,1551) curated (PR #222)

28. PI 3-P 5-kinase (1-16:0, 2-16:1), vacuolar membrane, EC 2.7.1.150
   H+ + ATP + 1-phosphatidyl-1D-myo-inositol 3-phosphate (1-16:0, 2-16:1) -> ADP + 1-phosphatidyl-1D-myo-inositol 3,5-bisphosphate (1-16:0, 2-16:1)  (vacuolar membrane)
   Genes: FAB1 [YFR019W]
   Evidence: PMID 22345606
   Note: model.S(1658,1560) curated (PR #222)

29. PI 3-P 5-kinase (1-16:1, 2-16:1), vacuolar membrane, EC 2.7.1.150
   H+ + ATP + 1-phosphatidyl-1D-myo-inositol 3-phosphate (1-16:1, 2-16:1) -> ADP + 1-phosphatidyl-1D-myo-inositol 3,5-bisphosphate (1-16:1, 2-16:1)  (vacuolar membrane)
   Genes: FAB1 [YFR019W]
   Evidence: PMID 22345606
   Note: model.S(1658,1561) curated (PR #222)

30. PI 3-P 5-kinase (1-18:0, 2-16:1), vacuolar membrane, EC 2.7.1.150
   H+ + ATP + 1-phosphatidyl-1D-myo-inositol 3-phosphate (1-18:0, 2-16:1) -> ADP + 1-phosphatidyl-1D-myo-inositol 3,5-bisphosphate (1-18:0, 2-16:1)  (vacuolar membrane)
   Genes: FAB1 [YFR019W]
   Evidence: PMID 22345606
   Note: model.S(1658,1562) curated (PR #222)

31. PI 3-P 5-kinase (1-18:1, 2-16:1), vacuolar membrane, EC 2.7.1.150
   H+ + ATP + 1-phosphatidyl-1D-myo-inositol 3-phosphate (1-18:1, 2-16:1) -> ADP + 1-phosphatidyl-1D-myo-inositol 3,5-bisphosphate (1-18:1, 2-16:1)  (vacuolar membrane)
   Genes: FAB1 [YFR019W]
   Evidence: PMID 22345606
   Note: model.S(1658,1563) curated (PR #222)

32. PI 3-P 5-kinase (1-16:0, 2-18:1), vacuolar membrane, EC 2.7.1.150
   H+ + ATP + 1-phosphatidyl-1D-myo-inositol 3-phosphate (1-16:0, 2-18:1) -> ADP + 1-phosphatidyl-1D-myo-inositol 3,5-bisphosphate (1-16:0, 2-18:1)  (vacuolar membrane)
   Genes: FAB1 [YFR019W]
   Evidence: PMID 22345606
   Note: model.S(1658,1564) curated (PR #222)

33. PI 3-P 5-kinase (1-16:1, 2-18:1), vacuolar membrane, EC 2.7.1.150
   H+ + ATP + 1-phosphatidyl-1D-myo-inositol 3-phosphate (1-16:1, 2-18:1) -> ADP + 1-phosphatidyl-1D-myo-inositol 3,5-bisphosphate (1-16:1, 2-18:1)  (vacuolar membrane)
   Genes: FAB1 [YFR019W]
   Evidence: PMID 22345606
   Note: model.S(1658,1565) curated (PR #222)

34. PI 3-P 5-kinase (1-18:0, 2-18:1), vacuolar membrane, EC 2.7.1.150
   H+ + ATP + 1-phosphatidyl-1D-myo-inositol 3-phosphate (1-18:0, 2-18:1) -> ADP + 1-phosphatidyl-1D-myo-inositol 3,5-bisphosphate (1-18:0, 2-18:1)  (vacuolar membrane)
   Genes: FAB1 [YFR019W]
   Evidence: PMID 22345606
   Note: model.S(1658,1566) curated (PR #222)

35. PI 3-P 5-kinase (1-18:1, 2-18:1), vacuolar membrane, EC 2.7.1.150
   H+ + ATP + 1-phosphatidyl-1D-myo-inositol 3-phosphate (1-18:1, 2-18:1) -> ADP + 1-phosphatidyl-1D-myo-inositol 3,5-bisphosphate (1-18:1, 2-18:1)  (vacuolar membrane)
   Genes: FAB1 [YFR019W]
   Evidence: PMID 22345606
   Note: model.S(1658,1567) curated (PR #222)

36. PI 3-P phosphatase (1-16:0, 2-16:1), ER membrane, EC 3.1.3.-
   H2O + 1-phosphatidyl-1D-myo-inositol 3-phosphate (1-16:0, 2-16:1) -> 2 H+ + phosphate + 1-phosphatidyl-1D-myo-inositol (1-16:0, 2-16:1)  (endoplasmic reticulum membrane)
   Genes: SAC1 [YKL212W]
   Evidence: PMID 22345606
   Note: model.S(1281,1802) curated (PR #222)

37. PI 3-P phosphatase (1-16:1, 2-16:1), ER membrane, EC 3.1.3.-
   H2O + 1-phosphatidyl-1D-myo-inositol 3-phosphate (1-16:1, 2-16:1) -> 2 H+ + phosphate + 1-phosphatidyl-1D-myo-inositol (1-16:1, 2-16:1)  (endoplasmic reticulum membrane)
   Genes: SAC1 [YKL212W]
   Evidence: PMID 22345606
   Note: model.S(1281,1803) curated (PR #222)

38. PI 3-P phosphatase (1-18:0, 2-16:1), ER membrane, EC 3.1.3.-
   H2O + 1-phosphatidyl-1D-myo-inositol 3-phosphate (1-18:0, 2-16:1) -> 2 H+ + phosphate + 1-phosphatidyl-1D-myo-inositol (1-18:0, 2-16:1)  (endoplasmic reticulum membrane)
   Genes: SAC1 [YKL212W]
   Evidence: PMID 22345606
   Note: model.S(1281,1804) curated (PR #222)

39. PI 3-P phosphatase (1-18:1, 2-16:1), ER membrane, EC 3.1.3.-
   H2O + 1-phosphatidyl-1D-myo-inositol 3-phosphate (1-18:1, 2-16:1) -> 2 H+ + phosphate + 1-phosphatidyl-1D-myo-inositol (1-18:1, 2-16:1)  (endoplasmic reticulum membrane)
   Genes: SAC1 [YKL212W]
   Evidence: PMID 22345606
   Note: model.S(1281,1805) curated (PR #222)

40. PI 3-P phosphatase (1-16:0, 2-18:1), ER membrane, EC 3.1.3.-
   H2O + 1-phosphatidyl-1D-myo-inositol 3-phosphate (1-16:0, 2-18:1) -> 2 H+ + phosphate + 1-phosphatidyl-1D-myo-inositol (1-16:0, 2-18:1)  (endoplasmic reticulum membrane)
   Genes: SAC1 [YKL212W]
   Evidence: PMID 22345606
   Note: model.S(1281,1806) curated (PR #222)

41. PI 3-P phosphatase (1-16:1, 2-18:1), ER membrane, EC 3.1.3.-
   H2O + 1-phosphatidyl-1D-myo-inositol 3-phosphate (1-16:1, 2-18:1) -> 2 H+ + phosphate + 1-phosphatidyl-1D-myo-inositol (1-16:1, 2-18:1)  (endoplasmic reticulum membrane)
   Genes: SAC1 [YKL212W]
   Evidence: PMID 22345606
   Note: model.S(1281,1807) curated (PR #222)

42. PI 3-P phosphatase (1-18:0, 2-18:1), ER membrane, EC 3.1.3.-
   H2O + 1-phosphatidyl-1D-myo-inositol 3-phosphate (1-18:0, 2-18:1) -> 2 H+ + phosphate + 1-phosphatidyl-1D-myo-inositol (1-18:0, 2-18:1)  (endoplasmic reticulum membrane)
   Genes: SAC1 [YKL212W]
   Evidence: PMID 22345606
   Note: model.S(1281,1808) curated (PR #222)

43. PI 3-P phosphatase (1-18:1, 2-18:1), ER membrane, EC 3.1.3.-
   H2O + 1-phosphatidyl-1D-myo-inositol 3-phosphate (1-18:1, 2-18:1) -> 2 H+ + phosphate + 1-phosphatidyl-1D-myo-inositol (1-18:1, 2-18:1)  (endoplasmic reticulum membrane)
   Genes: SAC1 [YKL212W]
   Evidence: PMID 22345606
   Note: model.S(1281,1809) curated (PR #222)

44. PI 3-P phosphatase (1-16:0, 2-16:1), Golgi membrane, EC 3.1.3.-
   H2O + 1-phosphatidyl-1D-myo-inositol 3-phosphate (1-16:0, 2-16:1) -> phosphate + 2 H+ + 1-phosphatidyl-1D-myo-inositol (1-16:0, 2-16:1)  (Golgi membrane)
   Genes: SAC1 [YKL212W]
   Evidence: PMID 22345606
   Note: model.S(1640,1810) curated (PR #222)

45. phosphatidylinositol 4-kinase (1-16:0, 2-16:1), Golgi membrane, EC 2.7.1.67
   H+ + 1-phosphatidyl-1D-myo-inositol (1-16:0, 2-16:1) + ATP -> ADP + 1-phosphatidyl-1D-myo-inositol 4-phosphate (1-16:0, 2-16:1)  (Golgi membrane)
   Genes: FRQ1 [YDR373W] and PIK1 [YNL267W]
   Evidence: PMID 22345606
   Note: model.S(1640,1520) curated (PR #222)

46. PI 4-P phosphatase (1-16:0, 2-16:1), Golgi membrane, EC 3.1.3.-
   H2O + 1-phosphatidyl-1D-myo-inositol 4-phosphate (1-16:0, 2-16:1) -> phosphate + 2 H+ + 1-phosphatidyl-1D-myo-inositol (1-16:0, 2-16:1)  (Golgi membrane)
   Genes: SAC1 [YKL212W]
   Evidence: PMID 22345606
   Note: model.S(1640,1842) curated (PR #222)

47. PI 3-P phosphatase (1-16:1, 2-16:1), Golgi membrane, EC 3.1.3.-
   H2O + 1-phosphatidyl-1D-myo-inositol 3-phosphate (1-16:1, 2-16:1) -> phosphate + 2 H+ + 1-phosphatidyl-1D-myo-inositol (1-16:1, 2-16:1)  (Golgi membrane)
   Genes: SAC1 [YKL212W]
   Evidence: PMID 22345606
   Note: model.S(1640,1811) curated (PR #222)

48. phosphatidylinositol 4-kinase (1-16:1, 2-16:1), Golgi membrane, EC 2.7.1.67
   H+ + ATP + 1-phosphatidyl-1D-myo-inositol (1-16:1, 2-16:1) -> ADP + 1-phosphatidyl-1D-myo-inositol 4-phosphate (1-16:1, 2-16:1)  (Golgi membrane)
   Genes: FRQ1 [YDR373W] and PIK1 [YNL267W]
   Evidence: PMID 22345606
   Note: model.S(1640,1521) curated (PR #222)

49. PI 4-P phosphatase (1-16:1, 2-16:1), Golgi membrane, EC 3.1.3.-
   H2O + 1-phosphatidyl-1D-myo-inositol 4-phosphate (1-16:1, 2-16:1) -> phosphate + 2 H+ + 1-phosphatidyl-1D-myo-inositol (1-16:1, 2-16:1)  (Golgi membrane)
   Genes: SAC1 [YKL212W]
   Evidence: PMID 22345606
   Note: model.S(1640,1843) curated (PR #222)

50. PI 3-P phosphatase (1-18:0, 2-16:1), Golgi membrane, EC 3.1.3.-
   H2O + 1-phosphatidyl-1D-myo-inositol 3-phosphate (1-18:0, 2-16:1) -> phosphate + 2 H+ + 1-phosphatidyl-1D-myo-inositol (1-18:0, 2-16:1)  (Golgi membrane)
   Genes: SAC1 [YKL212W]
   Evidence: PMID 22345606
   Note: model.S(1640,1812) curated (PR #222)

51. phosphatidylinositol 4-kinase (1-18:0, 2-16:1), Golgi membrane, EC 2.7.1.67
   H+ + ATP + 1-phosphatidyl-1D-myo-inositol (1-18:0, 2-16:1) -> ADP + 1-phosphatidyl-1D-myo-inositol 4-phosphate (1-18:0, 2-16:1)  (Golgi membrane)
   Genes: FRQ1 [YDR373W] and PIK1 [YNL267W]
   Evidence: PMID 22345606
   Note: model.S(1640,1522) curated (PR #222)

52. PI 4-P phosphatase (1-18:0, 2-16:1), Golgi membrane, EC 3.1.3.-
   H2O + 1-phosphatidyl-1D-myo-inositol 4-phosphate (1-18:0, 2-16:1) -> phosphate + 2 H+ + 1-phosphatidyl-1D-myo-inositol (1-18:0, 2-16:1)  (Golgi membrane)
   Genes: SAC1 [YKL212W]
   Evidence: PMID 22345606
   Note: model.S(1640,1844) curated (PR #222)

53. PI 3-P phosphatase (1-18:1, 2-16:1), Golgi membrane, EC 3.1.3.-
   H2O + 1-phosphatidyl-1D-myo-inositol 3-phosphate (1-18:1, 2-16:1) -> phosphate + 2 H+ + 1-phosphatidyl-1D-myo-inositol (1-18:1, 2-16:1)  (Golgi membrane)
   Genes: SAC1 [YKL212W]
   Evidence: PMID 22345606
   Note: model.S(1640,1813) curated (PR #222)

54. phosphatidylinositol 4-kinase (1-18:1, 2-16:1), Golgi membrane, EC 2.7.1.67
   H+ + ATP + 1-phosphatidyl-1D-myo-inositol (1-18:1, 2-16:1) -> ADP + 1-phosphatidyl-1D-myo-inositol 4-phosphate (1-18:1, 2-16:1)  (Golgi membrane)
   Genes: FRQ1 [YDR373W] and PIK1 [YNL267W]
   Evidence: PMID 22345606
   Note: model.S(1640,1523) curated (PR #222)

55. PI 4-P phosphatase (1-18:1, 2-16:1), Golgi membrane, EC 3.1.3.-
   H2O + 1-phosphatidyl-1D-myo-inositol 4-phosphate (1-18:1, 2-16:1) -> phosphate + 2 H+ + 1-phosphatidyl-1D-myo-inositol (1-18:1, 2-16:1)  (Golgi membrane)
   Genes: SAC1 [YKL212W]
   Evidence: PMID 22345606
   Note: model.S(1640,1845) curated (PR #222)

56. PI 3-P phosphatase (1-16:0, 2-18:1), Golgi membrane, EC 3.1.3.-
   H2O + 1-phosphatidyl-1D-myo-inositol 3-phosphate (1-16:0, 2-18:1) -> phosphate + 2 H+ + 1-phosphatidyl-1D-myo-inositol (1-16:0, 2-18:1)  (Golgi membrane)
   Genes: SAC1 [YKL212W]
   Evidence: PMID 22345606
   Note: model.S(1640,1814) curated (PR #222)

57. phosphatidylinositol 4-kinase (1-16:0, 2-18:1), Golgi membrane, EC 2.7.1.67
   H+ + ATP + 1-phosphatidyl-1D-myo-inositol (1-16:0, 2-18:1) -> ADP + 1-phosphatidyl-1D-myo-inositol 4-phosphate (1-16:0, 2-18:1)  (Golgi membrane)
   Genes: FRQ1 [YDR373W] and PIK1 [YNL267W]
   Evidence: PMID 22345606
   Note: model.S(1640,1524) curated (PR #222)

58. PI 4-P phosphatase (1-16:0, 2-18:1), Golgi membrane, EC 3.1.3.-
   H2O + 1-phosphatidyl-1D-myo-inositol 4-phosphate (1-16:0, 2-18:1) -> phosphate + 2 H+ + 1-phosphatidyl-1D-myo-inositol (1-16:0, 2-18:1)  (Golgi membrane)
   Genes: SAC1 [YKL212W]
   Evidence: PMID 22345606
   Note: model.S(1640,1846) curated (PR #222)

59. PI 3-P phosphatase (1-16:1, 2-18:1), Golgi membrane, EC 3.1.3.-
   H2O + 1-phosphatidyl-1D-myo-inositol 3-phosphate (1-16:1, 2-18:1) -> phosphate + 2 H+ + 1-phosphatidyl-1D-myo-inositol (1-16:1, 2-18:1)  (Golgi membrane)
   Genes: SAC1 [YKL212W]
   Evidence: PMID 22345606
   Note: model.S(1640,1815) curated (PR #222)

60. phosphatidylinositol 4-kinase (1-16:1, 2-18:1), Golgi membrane, EC 2.7.1.67
   H+ + ATP + 1-phosphatidyl-1D-myo-inositol (1-16:1, 2-18:1) -> ADP + 1-phosphatidyl-1D-myo-inositol 4-phosphate (1-16:1, 2-18:1)  (Golgi membrane)
   Genes: FRQ1 [YDR373W] and PIK1 [YNL267W]
   Evidence: PMID 22345606
   Note: model.S(1640,1525) curated (PR #222)

61. PI 4-P phosphatase (1-16:1, 2-18:1), Golgi membrane, EC 3.1.3.-
   H2O + 1-phosphatidyl-1D-myo-inositol 4-phosphate (1-16:1, 2-18:1) -> phosphate + 2 H+ + 1-phosphatidyl-1D-myo-inositol (1-16:1, 2-18:1)  (Golgi membrane)
   Genes: SAC1 [YKL212W]
   Evidence: PMID 22345606
   Note: model.S(1640,1847) curated (PR #222)

62. PI 3-P phosphatase (1-18:0, 2-18:1), Golgi membrane, EC 3.1.3.-
   H2O + 1-phosphatidyl-1D-myo-inositol 3-phosphate (1-18:0, 2-18:1) -> phosphate + 2 H+ + 1-phosphatidyl-1D-myo-inositol (1-18:0, 2-18:1)  (Golgi membrane)
   Genes: SAC1 [YKL212W]
   Evidence: PMID 22345606
   Note: model.S(1640,1816) curated (PR #222)

63. phosphatidylinositol 4-kinase (1-18:0, 2-18:1), Golgi membrane, EC 2.7.1.67
   H+ + ATP + 1-phosphatidyl-1D-myo-inositol (1-18:0, 2-18:1) -> ADP + 1-phosphatidyl-1D-myo-inositol 4-phosphate (1-18:0, 2-18:1)  (Golgi membrane)
   Genes: FRQ1 [YDR373W] and PIK1 [YNL267W]
   Evidence: PMID 22345606
   Note: model.S(1640,1526) curated (PR #222)

64. PI 4-P phosphatase (1-18:0, 2-18:1), Golgi membrane, EC 3.1.3.-
   H2O + 1-phosphatidyl-1D-myo-inositol 4-phosphate (1-18:0, 2-18:1) -> phosphate + 2 H+ + 1-phosphatidyl-1D-myo-inositol (1-18:0, 2-18:1)  (Golgi membrane)
   Genes: SAC1 [YKL212W]
   Evidence: PMID 22345606
   Note: model.S(1640,1848) curated (PR #222)

65. PI 3-P phosphatase (1-18:1, 2-18:1), Golgi membrane, EC 3.1.3.-
   H2O + 1-phosphatidyl-1D-myo-inositol 3-phosphate (1-18:1, 2-18:1) -> phosphate + 2 H+ + 1-phosphatidyl-1D-myo-inositol (1-18:1, 2-18:1)  (Golgi membrane)
   Genes: SAC1 [YKL212W]
   Evidence: PMID 22345606
   Note: model.S(1640,1817) curated (PR #222)

66. phosphatidylinositol 4-kinase (1-18:1, 2-18:1), Golgi membrane, EC 2.7.1.67
   H+ + ATP + 1-phosphatidyl-1D-myo-inositol (1-18:1, 2-18:1) -> ADP + 1-phosphatidyl-1D-myo-inositol 4-phosphate (1-18:1, 2-18:1)  (Golgi membrane)
   Genes: FRQ1 [YDR373W] and PIK1 [YNL267W]
   Evidence: PMID 22345606
   Note: model.S(1640,1527) curated (PR #222)

67. PI 4-P phosphatase (1-18:1, 2-18:1), Golgi membrane, EC 3.1.3.-
   H2O + 1-phosphatidyl-1D-myo-inositol 4-phosphate (1-18:1, 2-18:1) -> phosphate + 2 H+ + 1-phosphatidyl-1D-myo-inositol (1-18:1, 2-18:1)  (Golgi membrane)
   Genes: SAC1 [YKL212W]
   Evidence: PMID 22345606
   Note: model.S(1640,1849) curated (PR #222)

68. PI 4-P phosphatase (1-16:0, 2-16:1), ER membrane, EC 3.1.3.-
   H2O + 1-phosphatidyl-1D-myo-inositol 4-phosphate (1-16:0, 2-16:1) -> 2 H+ + phosphate + 1-phosphatidyl-1D-myo-inositol (1-16:0, 2-16:1)  (endoplasmic reticulum membrane)
   Genes: SAC1 [YKL212W]
   Evidence: PMID 22345606
   Note: model.S(1281,1834) curated (PR #222)

69. PI 4-P phosphatase (1-16:1, 2-16:1), ER membrane, EC 3.1.3.-
   H2O + 1-phosphatidyl-1D-myo-inositol 4-phosphate (1-16:1, 2-16:1) -> 2 H+ + phosphate + 1-phosphatidyl-1D-myo-inositol (1-16:1, 2-16:1)  (endoplasmic reticulum membrane)
   Genes: SAC1 [YKL212W]
   Evidence: PMID 22345606
   Note: model.S(1281,1835) curated (PR #222)

70. PI 4-P phosphatase (1-18:0, 2-16:1), ER membrane, EC 3.1.3.-
   H2O + 1-phosphatidyl-1D-myo-inositol 4-phosphate (1-18:0, 2-16:1) -> 2 H+ + phosphate + 1-phosphatidyl-1D-myo-inositol (1-18:0, 2-16:1)  (endoplasmic reticulum membrane)
   Genes: SAC1 [YKL212W]
   Evidence: PMID 22345606
   Note: model.S(1281,1836) curated (PR #222)

71. PI 4-P phosphatase (1-18:1, 2-16:1), ER membrane, EC 3.1.3.-
   H2O + 1-phosphatidyl-1D-myo-inositol 4-phosphate (1-18:1, 2-16:1) -> 2 H+ + phosphate + 1-phosphatidyl-1D-myo-inositol (1-18:1, 2-16:1)  (endoplasmic reticulum membrane)
   Genes: SAC1 [YKL212W]
   Evidence: PMID 22345606
   Note: model.S(1281,1837) curated (PR #222)

72. PI 4-P phosphatase (1-16:0, 2-18:1), ER membrane, EC 3.1.3.-
   H2O + 1-phosphatidyl-1D-myo-inositol 4-phosphate (1-16:0, 2-18:1) -> 2 H+ + phosphate + 1-phosphatidyl-1D-myo-inositol (1-16:0, 2-18:1)  (endoplasmic reticulum membrane)
   Genes: SAC1 [YKL212W]
   Evidence: PMID 22345606
   Note: model.S(1281,1838) curated (PR #222)

73. PI 4-P phosphatase (1-16:1, 2-18:1), ER membrane, EC 3.1.3.-
   H2O + 1-phosphatidyl-1D-myo-inositol 4-phosphate (1-16:1, 2-18:1) -> 2 H+ + phosphate + 1-phosphatidyl-1D-myo-inositol (1-16:1, 2-18:1)  (endoplasmic reticulum membrane)
   Genes: SAC1 [YKL212W]
   Evidence: PMID 22345606
   Note: model.S(1281,1839) curated (PR #222)

74. PI 4-P phosphatase (1-18:0, 2-18:1), ER membrane, EC 3.1.3.-
   H2O + 1-phosphatidyl-1D-myo-inositol 4-phosphate (1-18:0, 2-18:1) -> 2 H+ + phosphate + 1-phosphatidyl-1D-myo-inositol (1-18:0, 2-18:1)  (endoplasmic reticulum membrane)
   Genes: SAC1 [YKL212W]
   Evidence: PMID 22345606
   Note: model.S(1281,1840) curated (PR #222)

75. PI 4-P phosphatase (1-18:1, 2-18:1), ER membrane, EC 3.1.3.-
   H2O + 1-phosphatidyl-1D-myo-inositol 4-phosphate (1-18:1, 2-18:1) -> 2 H+ + phosphate + 1-phosphatidyl-1D-myo-inositol (1-18:1, 2-18:1)  (endoplasmic reticulum membrane)
   Genes: SAC1 [YKL212W]
   Evidence: PMID 22345606
   Note: model.S(1281,1841) curated (PR #222)

76. PI 3,5-P2 phosphatase (1-16:0, 2-16:1), cell envelope, EC 3.1.3.-, 3.1.3.36
   H2O + 1-phosphatidyl-1D-myo-inositol 3,5-bisphosphate (1-16:0, 2-16:1) -> 2 H+ + 1-phosphatidyl-1D-myo-inositol 3-phosphate (1-16:0, 2-16:1) + phosphate  (cell envelope)
   Genes: INP52 [YNL106C] or INP53 [YOR109W]
   Evidence: PMID 22345606
   Note: model.S(600,1850) curated (PR #222)

77. PI 3-P phosphatase (1-16:0, 2-16:1), cell envelope, EC 3.1.3.-, 3.1.3.36
   H2O + 1-phosphatidyl-1D-myo-inositol 3-phosphate (1-16:0, 2-16:1) -> 2 H+ + 1-phosphatidyl-1D-myo-inositol (1-16:0, 2-16:1) + phosphate  (cell envelope)
   Genes: INP52 [YNL106C] or INP53 [YOR109W]
   Evidence: PMID 22345606
   Note: model.S(600,1786) curated (PR #222)

78. phosphatidylinositol 4-kinase (1-16:0, 2-16:1), cell envelope, EC 2.7.1.67
   H+ + ATP + 1-phosphatidyl-1D-myo-inositol (1-16:0, 2-16:1) -> ADP + 1-phosphatidyl-1D-myo-inositol 4-phosphate (1-16:0, 2-16:1)  (cell envelope)
   Genes: LSB6 [YJL100W] or STT4 [YLR305C]
   Evidence: PMID 22345606
   Note: model.S(600,1504) curated (PR #222)

79. PI 4-P 5-kinase (1-16:0, 2-16:1), cell envelope, EC 2.7.1.68
   H+ + ATP + 1-phosphatidyl-1D-myo-inositol 4-phosphate (1-16:0, 2-16:1) -> ADP + 1-phosphatidyl-1D-myo-inositol 4,5-bisphosphate (1-16:0, 2-16:1)  (cell envelope)
   Genes: MSS4 [YDR208W]
   Evidence: PMID 22345606
   Note: model.S(600,1552) curated (PR #222)

80. PI 4,5-P2 phosphatase (1-16:0, 2-16:1), cell envelope, EC 3.1.3.-, 3.1.3.36
   1-phosphatidyl-1D-myo-inositol 4,5-bisphosphate (1-16:0, 2-16:1) + H2O -> 2 H+ + 1-phosphatidyl-1D-myo-inositol 4-phosphate (1-16:0, 2-16:1) + phosphate  (cell envelope)
   Genes: INP51 [YIL002C] or INP52 [YNL106C] or INP53 [YOR109W]
   Evidence: PMID 22345606
   Note: model.S(600,1866) curated (PR #222)

81. PI 4-P phosphatase (1-16:0, 2-16:1), cell envelope, EC 3.1.3.-, 3.1.3.36
   1-phosphatidyl-1D-myo-inositol 4-phosphate (1-16:0, 2-16:1) + H2O -> 2 H+ + 1-phosphatidyl-1D-myo-inositol (1-16:0, 2-16:1) + phosphate  (cell envelope)
   Genes: INP52 [YNL106C] or INP53 [YOR109W]
   Evidence: PMID 22345606
   Note: model.S(600,1818) curated (PR #222)

82. PI 3,5-P2 phosphatase (1-16:1, 2-16:1), cell envelope, EC 3.1.3.-, 3.1.3.36
   H2O + 1-phosphatidyl-1D-myo-inositol 3,5-bisphosphate (1-16:1, 2-16:1) -> 2 H+ + phosphate + 1-phosphatidyl-1D-myo-inositol 3-phosphate (1-16:1, 2-16:1)  (cell envelope)
   Genes: INP52 [YNL106C] or INP53 [YOR109W]
   Evidence: PMID 22345606
   Note: model.S(600,1851) curated (PR #222)

Subsystem: Inositol phosphate metabolism